The Consensus Genome-Scale Metabolic Model of Yeast (hongzhonglu/digital_cell_course): Fructose and mannose metabolism
Organism: Saccharomyces cerevisiae S288C
9 reactions and 8 genes.

1. mannose-1-phosphate guanylyltransferase, EC 2.7.7.13
   D-mannose 1-phosphate + GTP + H+ -> diphosphate + GDP-alpha-D-mannose  (cytoplasm)
   Genes: PSA1
   KEGG R00885; MetaNetX MNXR101375

2. phosphomannomutase, EC 5.4.2.8
   D-mannose 1-phosphate <-> D-mannose 6-phosphate  (cytoplasm)
   Genes: SEC53
   KEGG R01818; MetaNetX MNXR101729

3. mannose-6-phosphate isomerase, EC 5.3.1.8
   D-mannose 6-phosphate <-> D-fructose 6-phosphate  (cytoplasm)
   Genes: PMI40
   KEGG R00772; MetaNetX MNXR106679
   Note: alternative MetaNetX ID MNXR124423 (PR #220)

4. fructose-1-phosphate kinase
   ATP + D-fructose 1-phosphate -> ADP + D-fructose 1,6-bisphosphate + H+  (cytoplasm)

5. 2-O-(6-phospho-alpha-D-mannosyl)-D-glycerate 6-phosphomannohydrolase, EC 3.2.1.24
   H2O + 2-O-(6-phospho-alpha-D-mannosyl)-D-glycerate -> D-mannose 6-phosphate + D-Glycerate  (vacuole)
   Genes: AMS1
   KEGG R09645; MetaNetX MNXR101397
   Note: added after new annotation (PR #142) | KEGG ID curated (PR #220)

6. Alpha-mannosidase (EC 3.2.1.24) (Alpha-D-mannoside mannohydrolase)
   H2O + alpha-D-mannoside -> alpha-D-mannopyranose + non glycosylated sugar acceptor  (vacuole)
   Genes: AMS1
   Note: added after new annotation (PR #142)

7. ATP:D-fructose-6-phosphate 2-phosphotransferase, EC 2.7.1.105, 3.1.3.46
   ATP + beta-D-Fructose 6-phosphate -> ADP + beta-D-fructose 2,6-bisphosphate + H+  (cytoplasm)
   Genes: YLR345W
   KEGG R02732; MetaNetX MNXR102508
   Note: added after new annotation (PR #142)

8. fructose-2,6-bisphosphate 2-phosphatase, EC 3.1.3.46
   beta-D-fructose 2,6-bisphosphate + H2O -> D-fructose 6-phosphate + phosphate  (cytoplasm)
   Genes: YLR345W or FBP26
   KEGG R00763; MetaNetX MNXR106671

9. D-glyceraldehyde kinase, EC 2.7.1.28
   ATP + D-glyceraldehyde -> ADP + glyceraldehyde 3-phosphate + H+  (cytoplasm)
   Genes: DAK1 or DAK2
   Rhea 13941; KEGG R01059; MetaNetX MNXR146589
   Note: New rxns from databases curation (PR #304)

Genes: YLR345W, FBP26, PSA1, PMI40, SEC53, AMS1, DAK1, DAK2